model (mjenior/Klebsiella_2021): Glycerophospholipid metabolism
Organism: Klebsiella pneumoniae subsp. pneumoniae MGH 78578
24 reactions and 10 genes.
The model file names no subsystems; reactions are grouped by the subsystem or pathway that their identifiers have in BiGG, VMH, KEGG or MetaCyc, so a group may be only a fragment of its pathway.

1. Cardiolipin synthase (periplasmic, n-C18:1)
   2 Phosphatidylglycerol (dioctadec-11-enoyl, n-C18:1) -> Cardiolipin (tetraoctadec-11-enoyl, n-C18:1) + Glycerol  (periplasm)
   Genes: cls [KPN_02190] or ybhO [KPN_00817]

2. Cardiolipin synthase (periplasmic, n-C16:0)
   2 Phosphatidylglycerol (dihexadecanoyl, n-C16:0) -> Cardiolipin (tetrahexadecanoyl, n-C16:0) + Glycerol  (periplasm)
   Genes: ybhO [KPN_00817] or cls [KPN_02190]

3. Cardiolipin synthase (periplasmic, n-C16:1)
   2 Phosphatidylglycerol (dihexadec-9-enoyl, n-C16:1) -> Cardiolipin (tetrahexadec-9-enoyl, n-C16:1) + Glycerol  (periplasm)
   Genes: ybhO [KPN_00817] or cls [KPN_02190]

4. Glycerol-3-phosphate acyltransferase (C16:0), EC 2.3.1.15
   Glycerol 3-phosphate + Palmitoyl-ACP (n-C16:0ACP) -> 1-hexadecanoyl-sn-glycerol 3-phosphate + Acyl carrier protein  (cytosol)
   Genes: plsB [KPN_04429]

5. 1-hexadecanoyl-sn-glycerol 3-phosphate O-acyltransferase (n-C16:0), EC 2.3.1.51
   1-hexadecanoyl-sn-glycerol 3-phosphate + Palmitoyl-ACP (n-C16:0ACP) -> Acyl carrier protein + 1,2-dihexadecanoyl-sn-glycerol 3-phosphate  (cytosol)
   Genes: plsC [KPN_03436]

6. CDP-diacylglycerol synthetase (n-C16:0), EC 2.7.7.41
   CTP C9H12N3O14P3 + H+ + 1,2-dihexadecanoyl-sn-glycerol 3-phosphate -> CDP-1,2-dihexadecanoylglycerol + Diphosphate  (cytosol)
   Genes: cdsA [KPN_00188]

7. Phosphatidylglycerol synthase (n-C16:0), EC 2.7.8.5
   CDP-1,2-dihexadecanoylglycerol + Glycerol 3-phosphate -> CMP C9H12N3O8P + H+ + Phosphatidylglycerophosphate (dihexadecanoyl, n-C16:0)  (cytosol)
   Genes: pgsA [KPN_02410]

8. Phosphatidylglycerol phosphate phosphatase (n-C16:0), EC 3.1.3.27
   H2O + Phosphatidylglycerophosphate (dihexadecanoyl, n-C16:0) -> Phosphatidylglycerol (dihexadecanoyl, n-C16:0) + Phosphate  (cytosol)
   Genes: pgpB [KPN_01274] or pgpA [KPN_00370]

9. Phosphatidylserine syntase (n-C16:0), EC 2.7.8.8
   CDP-1,2-dihexadecanoylglycerol + L-Serine -> CMP C9H12N3O8P + H+ + Phosphatidylserine (dihexadecanoyl, n-C16:0)  (cytosol)
   Genes: pssA [KPN_02908]

10. Phosphatidylserine decarboxylase (n-C16:0), EC 4.1.1.65
   H+ + Phosphatidylserine (dihexadecanoyl, n-C16:0) -> CO2 + Phosphatidylethanolamine (dihexadecanoyl, n-C16:0)  (cytosol)
   Genes: psd [KPN_04557]

11. Glycerol-3-phosphate acyltransferase (C16:1), EC 2.3.1.15
   Glycerol 3-phosphate + Cis-hexadec-9-enoyl-[acyl-carrier protein] (n-C16:1) -> 1-hexadec-9-enoyl-sn-glycerol 3-phosphate + Acyl carrier protein  (cytosol)
   Genes: plsB [KPN_04429]

12. 1-hexadec-7-enoyl-sn-glycerol 3-phosphate O-acyltransferase (n-C16:1), EC 2.3.1.51
   1-hexadec-9-enoyl-sn-glycerol 3-phosphate + Cis-hexadec-9-enoyl-[acyl-carrier protein] (n-C16:1) -> Acyl carrier protein + 1,2-dihexadec-9-enoyl-sn-glycerol 3-phosphate  (cytosol)
   Genes: plsC [KPN_03436]

13. CDP-diacylglycerol synthetase (n-C16:1), EC 2.7.7.41
   CTP C9H12N3O14P3 + H+ + 1,2-dihexadec-9-enoyl-sn-glycerol 3-phosphate -> CDP-1,2-dihexadec-9-enoylglycerol + Diphosphate  (cytosol)
   Genes: cdsA [KPN_00188]

14. Phosphatidylglycerol synthase (n-C16:1), EC 2.7.8.5
   CDP-1,2-dihexadec-9-enoylglycerol + Glycerol 3-phosphate -> CMP C9H12N3O8P + H+ + Phosphatidylglycerophosphate (dihexadec-9-enoyl, n-C16:1)  (cytosol)
   Genes: pgsA [KPN_02410]

15. Phosphatidylglycerol phosphate phosphatase (n-C16:1), EC 3.1.3.27
   H2O + Phosphatidylglycerophosphate (dihexadec-9-enoyl, n-C16:1) -> Phosphatidylglycerol (dihexadec-9-enoyl, n-C16:1) + Phosphate  (cytosol)
   Genes: pgpB [KPN_01274] or pgpA [KPN_00370]

16. Phosphatidylserine syntase (n-C16:1), EC 2.7.8.8
   CDP-1,2-dihexadec-9-enoylglycerol + L-Serine -> CMP C9H12N3O8P + H+ + Phosphatidylserine (dihexadec-9-enoyl, n-C16:1)  (cytosol)
   Genes: pssA [KPN_02908]

17. Phosphatidylserine decarboxylase (n-C16:1), EC 4.1.1.65
   H+ + Phosphatidylserine (dihexadec-9-enoyl, n-C16:1) -> CO2 + Phosphatidylethanolamine (dihexadec-9enoyl, n-C16:1)  (cytosol)
   Genes: psd [KPN_04557]

18. Glycerol-3-phosphate acyltransferase (C18:1), EC 2.3.1.15
   Glycerol 3-phosphate + Cis-octadec-11-enoyl-[acyl-carrier protein] (n-C18:1) -> 1-octadec-11-enoyl-sn-glycerol 3-phosphate + Acyl carrier protein  (cytosol)
   Genes: plsB [KPN_04429]

19. 1-octadec-7-enoyl-sn-glycerol 3-phosphate O-acyltransferase (n-C18:1), EC 2.3.1.51
   1-octadec-11-enoyl-sn-glycerol 3-phosphate + Cis-octadec-11-enoyl-[acyl-carrier protein] (n-C18:1) -> Acyl carrier protein + 1,2-dioctadec-11-enoyl-sn-glycerol 3-phosphate  (cytosol)
   Genes: plsC [KPN_03436]

20. CDP-diacylglycerol synthetase (n-C18:1), EC 2.7.7.41
   CTP C9H12N3O14P3 + H+ + 1,2-dioctadec-11-enoyl-sn-glycerol 3-phosphate -> CDP-1,2-dioctadec-11-enoylglycerol + Diphosphate  (cytosol)
   Genes: cdsA [KPN_00188]

21. Phosphatidylglycerol synthase (n-C18:1), EC 2.7.8.5
   CDP-1,2-dioctadec-11-enoylglycerol + Glycerol 3-phosphate -> CMP C9H12N3O8P + H+ + Phosphatidylglycerophosphate (dioctadec-11-enoyl, n-C18:1)  (cytosol)
   Genes: pgsA [KPN_02410]

22. Phosphatidylglycerol phosphate phosphatase (n-C18:1), EC 3.1.3.27
   H2O + Phosphatidylglycerophosphate (dioctadec-11-enoyl, n-C18:1) -> Phosphatidylglycerol (dioctadec-11-enoyl, n-C18:1) + Phosphate  (cytosol)
   Genes: pgpB [KPN_01274] or pgpA [KPN_00370]

23. Phosphatidylserine syntase (n-C18:1), EC 2.7.8.8
   CDP-1,2-dioctadec-11-enoylglycerol + L-Serine -> CMP C9H12N3O8P + H+ + Phosphatidylserine (dioctadec-11-enoyl, n-C18:1)  (cytosol)
   Genes: pssA [KPN_02908]

24. Phosphatidylserine decarboxylase (n-C18:1), EC 4.1.1.65
   H+ + Phosphatidylserine (dioctadec-11-enoyl, n-C18:1) -> CO2 + Phosphatidylethanolamine (dioctadec-11-enoyl, n-C18:1)  (cytosol)
   Genes: psd [KPN_04557]